Pathway: Carbon metabolism - Scomber scombrus (Atlantic mackerel)
KEGG pathway ssco01200
Organism: Scomber scombrus (Atlantic mackerel) (Eukaryotes > Animals > Fishes > other Teleostei)
Genes are placed on KEGG's reference pathway by orthology. The organism may not use every step.
Class: Pathway map

Carbon metabolism is the most basic aspect of life. This map presents an overall view of central carbon metabolism, where the number of carbons is shown for each compound denoted by a circle, excluding a cofactor (CoA, CoM, THF, or THMPT) that is replaced by an asterisk. The map contains carbon utilization pathways of glycolysis (map00010), pentose phosphate pathway (map00030), and citrate cycle (map00020), and six known carbon fixation pathways (map00710 and map00720) as well as some pathways of methane metabolism (map00680). The six carbon fixation pathways are: (1) reductive pentose phosphate cycle (Calvin cycle) in plants and cyanobacteria that perform oxygenic photosynthesis, (2) reductive citrate cycle in photosynthetic green sulfur bacteria and some chemolithoautotrophs, (3) 3-hydroxypropionate bi-cycle in photosynthetic green nonsulfur bacteria, two variants of 4-hydroxybutyrate pathways in Crenarchaeota called (4) hydroxypropionate-hydroxybutyrate cycle and (5) dicarboxylate-hydroxybutyrate cycle, and (6) reductive acetyl-CoA pathway in methanogenic bacteria.

Pentose phosphate pathway (Pentose phosphate cycle) (module M00004, complete in this genome):
1) beta-D-Glucose 6-phosphate => D-Glucono-1,5-lactone 6-phosphate. beta-D-Glucose 6-phosphate + NADP+ <=> D-Glucono-1,5-lactone 6-phosphate + NADPH + H+ (R02736, EC 1.1.1.363, 1.1.1.49). Catalysed by glucose-6-phosphate 1-dehydrogenase: 133987567, 133987876; hexose-6-phosphate dehydrogenase: h6pd (133977621). Alternatively: beta-D-Glucose 6-phosphate + NAD+ <=> D-Glucono-1,5-lactone 6-phosphate + NADH + H+ (R10907, EC 1.1.1.363). Catalysed by glucose-6-phosphate 1-dehydrogenase: 133987567, 133987876.
2) D-Glucono-1,5-lactone 6-phosphate => 6-Phospho-D-gluconate. D-Glucono-1,5-lactone 6-phosphate + H2O <=> 6-Phospho-D-gluconate (R02035, EC 3.1.1.31). Catalysed by 6-phosphogluconolactonase: pgls (134000291); hexose-6-phosphate dehydrogenase: h6pd.
3) 6-Phospho-D-gluconate => D-Ribulose 5-phosphate. 6-Phospho-D-gluconate + NADP+ <=> D-Ribulose 5-phosphate + CO2 + NADPH + H+ (R01528, EC 1.1.1.44). Catalysed by 6-phosphogluconate dehydrogenase: pgd (133987871). Alternatively: 6-Phospho-D-gluconate + NAD+ <=> D-Ribulose 5-phosphate + CO2 + NADH + H+ (R10221, EC 1.1.1.343). Catalysed by 6-phosphogluconate dehydrogenase: pgd.
4) D-Ribulose 5-phosphate <=> D-Xylulose 5-phosphate (R01529, EC 5.1.3.1). Catalysed by ribulose-phosphate 3-epimerase: rpe (133993275).
5) From the product of step 3: D-Ribulose 5-phosphate <=> D-Ribose 5-phosphate. D-Ribose 5-phosphate <=> D-Ribulose 5-phosphate (R01056, EC 5.3.1.6). Catalysed by ribose 5-phosphate isomerase A: rpia (134000876).
6) D-Ribose 5-phosphate + D-Xylulose 5-phosphate <=> Sedoheptulose 7-phosphate + D-Glyceraldehyde 3-phosphate. Sedoheptulose 7-phosphate + D-Glyceraldehyde 3-phosphate <=> D-Ribose 5-phosphate + D-Xylulose 5-phosphate (R01641, EC 2.2.1.1). Catalysed by transketolase: 133977453, tktb (133987427), 133987915.
7) Sedoheptulose 7-phosphate + D-Glyceraldehyde 3-phosphate <=> D-Erythrose 4-phosphate + D-Fructose 6-phosphate (R08575, EC 2.2.1.2). Catalysed by transaldolase: taldo1 (133981852).
8) D-Erythrose 4-phosphate + D-Xylulose 5-phosphate <=> D-Fructose 6-phosphate + D-Glyceraldehyde 3-phosphate. D-Fructose 6-phosphate + D-Glyceraldehyde 3-phosphate <=> D-Erythrose 4-phosphate + D-Xylulose 5-phosphate (R01067, EC 2.2.1.1). Catalysed by transketolase: 133977453, tktb, 133987915.
9) D-Fructose 6-phosphate <=> alpha-D-Glucose 6-phosphate. alpha-D-Glucose 6-phosphate <=> D-Fructose 6-phosphate (R13199, EC 5.3.1.9). Catalysed by glucose-6-phosphate isomerase: gpib (133981300), gpia (133981654).
10) alpha-D-Glucose 6-phosphate <=> beta-D-Glucose 6-phosphate (R02739, EC 5.3.1.9). Catalysed by glucose-6-phosphate isomerase: gpib, gpia.

Glycolysis (Embden-Meyerhof pathway), glucose => pyruvate (module M00001, complete in this genome):
1) alpha-D-Glucose => alpha-D-Glucose 6-phosphate. ATP + alpha-D-Glucose <=> ADP + alpha-D-Glucose 6-phosphate (R01786, EC 2.7.1.1, 2.7.1.2). Catalysed by hexokinase: hk2 (133978690), hk1 (133982738), 133982754, 133994104, 133998318; glucokinase: gck (133979136). Alternatively: alpha-D-Glucose + ADP <=> alpha-D-Glucose 6-phosphate + AMP (R09085, EC 2.7.1.147). Catalysed by ADP-dependent glucokinase: adpgk (133981815), adpgk2 (133982477).
2) alpha-D-Glucose 6-phosphate <=> D-Fructose 6-phosphate. Reaction R13199 (gpib, gpia), as in step 9 of module M00004.
3) D-Fructose 6-phosphate => D-Fructose 1,6-bisphosphate. ATP + D-Fructose 6-phosphate <=> ADP + D-Fructose 1,6-bisphosphate (R00756, EC 2.7.1.11). Catalysed by 6-phosphofructokinase 1: pfkmb (133976918), pfkma (133987244), 133990016, pfkla (133992576), pfkpa (134001998).
4) D-Fructose 1,6-bisphosphate <=> Glycerone phosphate + D-Glyceraldehyde 3-phosphate (R01068, EC 4.1.2.13). Catalysed by fructose-bisphosphate aldolase, class I: aldoca (133980238), aldob (133985520), aldocb (133993838), 133998945, aldoab (134002940).
5) Glycerone phosphate <=> D-Glyceraldehyde 3-phosphate. D-Glyceraldehyde 3-phosphate <=> Glycerone phosphate (R01015, EC 5.3.1.1). Catalysed by triosephosphate isomerase (TIM): tpi1b (133982971), tpi1a (133996318).
6) D-Glyceraldehyde 3-phosphate <=> 3-Phospho-D-glyceroyl phosphate. D-Glyceraldehyde 3-phosphate + Orthophosphate + NAD+ <=> 3-Phospho-D-glyceroyl phosphate + NADH + H+ (R01061, EC 1.2.1.12). Catalysed by glyceraldehyde 3-phosphate dehydrogenase (phosphorylating): gapdh (133982954), 133996027.
7) 3-Phospho-D-glyceroyl phosphate <=> 3-Phospho-D-glycerate. ATP + 3-Phospho-D-glycerate <=> ADP + 3-Phospho-D-glyceroyl phosphate (R01512, EC 2.7.2.3). Catalysed by phosphoglycerate kinase: pgk1 (133993831).
8) 3-Phospho-D-glycerate <=> 2-Phospho-D-glycerate. 2-Phospho-D-glycerate <=> 3-Phospho-D-glycerate (R01518, EC 5.4.2.11). Catalysed by 2,3-bisphosphoglycerate-dependent phosphoglycerate mutase: pgam1b (133990770), 133991442, pgam2 (133995517).
9) 2-Phospho-D-glycerate <=> Phosphoenolpyruvate. 2-Phospho-D-glycerate <=> Phosphoenolpyruvate + H2O (R00658, EC 4.2.1.11). Catalysed by enolase 1/2/3: 133982952, eno1a (133987401), 133996511, eno1b (134004321), eno3 (134006119); enolase 4: eno4 (133992255).
10) Phosphoenolpyruvate => Pyruvate. ATP + Pyruvate <=> ADP + Phosphoenolpyruvate (R00200, EC 2.7.1.40). Catalysed by pyruvate kinase: pkma (133981566), pkmb (133982049), pklr (133982923).

Citrate cycle (TCA cycle, Krebs cycle) (module M00009, complete in this genome):
1) Acetyl-CoA + Oxaloacetate <=> Citrate. Citrate + CoA <=> Acetyl-CoA + H2O + Oxaloacetate (R00351, EC 2.3.3.1). Catalysed by citrate synthase: cs (133987469).
2) Citrate => Isocitrate. Citrate <=> cis-Aconitate + H2O (R01325, EC 4.2.1.3). Catalysed by aconitate hydratase: 133999579, aco2 (134003638), aco1 (134006351). Then: Isocitrate <=> cis-Aconitate + H2O (R01900, EC 4.2.1.3). Catalysed by aconitate hydratase: 133999579, aco2, aco1. Alternatively: Citrate <=> Isocitrate (R01324, EC 4.2.1.3). Catalysed by aconitate hydratase: 133999579, aco2, aco1.
3) Isocitrate => 2-Oxoglutarate. Isocitrate + NADP+ <=> Oxalosuccinate + NADPH + H+ (R01899, EC 1.1.1.42). Catalysed by isocitrate dehydrogenase: idh2 (133981791), 133981901, idh1 (133992828). Then: Oxalosuccinate <=> 2-Oxoglutarate + CO2 (R00268, EC 1.1.1.42). Catalysed by isocitrate dehydrogenase: idh2, 133981901, idh1. Alternatively: Isocitrate + NADP+ <=> 2-Oxoglutarate + CO2 + NADPH + H+ (R00267, EC 1.1.1.42). Catalysed by isocitrate dehydrogenase: idh2, 133981901, idh1. Alternatively: Isocitrate + NAD+ <=> 2-Oxoglutarate + CO2 + NADH + H+ (R00709, EC 1.1.1.41). Catalysed by isocitrate dehydrogenase (NAD+): idh3b (133977615), idh3a (133982039), 133982617, 133987197, 133987261.
4) 2-Oxoglutarate + Enzyme N6-(lipoyl)lysine => [Dihydrolipoyllysine-residue succinyltransferase] S-succinyldihydrolipoyllysine. 2-Oxoglutarate + Thiamin diphosphate <=> 3-Carboxy-1-hydroxypropyl-ThPP + CO2 (R00621, EC 1.2.4.2). Catalysed by 2-oxoglutarate dehydrogenase E1 component: ogdha (133978590), ogdhl (133992131), ogdhb (133995183). Then: 3-Carboxy-1-hydroxypropyl-ThPP + Enzyme N6-(lipoyl)lysine <=> [Dihydrolipoyllysine-residue succinyltransferase] S-succinyldihydrolipoyllysine + Thiamin diphosphate (R03316, EC 1.2.4.2). Catalysed by 2-oxoglutarate dehydrogenase E1 component: ogdha, ogdhl, ogdhb. Alternatively: 2-Oxoglutarate + Enzyme N6-(lipoyl)lysine <=> [Dihydrolipoyllysine-residue succinyltransferase] S-succinyldihydrolipoyllysine + CO2 (R01700, EC 1.2.4.2). Catalysed by 2-oxoglutarate dehydrogenase E1 component: ogdha, ogdhl, ogdhb.
5) [Dihydrolipoyllysine-residue succinyltransferase] S-succinyldihydrolipoyllysine => Succinyl-CoA + Enzyme N6-(dihydrolipoyl)lysine. Succinyl-CoA + Enzyme N6-(dihydrolipoyl)lysine <=> CoA + [Dihydrolipoyllysine-residue succinyltransferase] S-succinyldihydrolipoyllysine (R02570, EC 2.3.1.61). Catalysed by 2-oxoglutarate dehydrogenase E2 component (dihydrolipoamide succinyltransferase): 133997832, dlst (134000821).
6) Enzyme N6-(dihydrolipoyl)lysine => Enzyme N6-(lipoyl)lysine. Enzyme N6-(dihydrolipoyl)lysine + NAD+ <=> Enzyme N6-(lipoyl)lysine + NADH + H+ (R07618, EC 1.8.1.4). Catalysed by dihydrolipoyl dehydrogenase: dldh (133982303).
7) Succinyl-CoA <=> Succinate. GTP + Succinate + CoA <=> GDP + Orthophosphate + Succinyl-CoA (R00432, EC 6.2.1.4). Catalysed by succinyl-CoA synthetase alpha subunit: suclg1 (133993833); succinyl-CoA synthetase beta subunit: sucla2 (133993118), suclg2 (134005405). Alternatively: ITP + Succinate + CoA <=> IDP + Orthophosphate + Succinyl-CoA (R00727, EC 6.2.1.4). Catalysed by succinyl-CoA synthetase alpha subunit: suclg1; succinyl-CoA synthetase beta subunit: sucla2, suclg2.
8) Succinate <=> Fumarate. Quinone + Succinate <=> Hydroquinone + Fumarate (R02164, EC 1.3.5.1). Catalysed by succinate dehydrogenase (ubiquinone) flavoprotein subunit: sdha (133983440); succinate dehydrogenase (ubiquinone) iron-sulfur subunit: sdhb (133978220), 133987617; succinate dehydrogenase (ubiquinone) cytochrome b560 subunit: sdhc (133990517); succinate dehydrogenase (ubiquinone) membrane anchor subunit: sdhdb (133980908).
9) Fumarate <=> (S)-Malate. (S)-Malate <=> Fumarate + H2O (R01082, EC 4.2.1.2). Catalysed by fumarate hydratase, class II: fh (133984378).
10) (S)-Malate <=> Oxaloacetate. (S)-Malate + NAD+ <=> Oxaloacetate + NADH + H+ (R00342, EC 1.1.1.37). Catalysed by malate dehydrogenase: mdh1ab (133991793), 134000040; malate dehydrogenase: mdh2 (133983181).

Glycine cleavage system (module M00621, complete in this genome):
1) Glycine + Lipoylprotein <=> [Protein]-S8-aminomethyldihydrolipoyllysine + CO2 (R03425, EC 1.4.4.2). Catalysed by glycine cleavage system P protein (glycine dehydrogenase): gldc (133978691).
2) [Protein]-S8-aminomethyldihydrolipoyllysine + Tetrahydrofolate <=> Dihydrolipoylprotein + 5,10-Methylenetetrahydrofolate + Ammonia (R04125, EC 2.1.2.10). Catalysed by glycine cleavage system T protein (aminomethyltransferase): amt (133988366).
3) Dihydrolipoylprotein => Lipoylprotein. Dihydrolipoylprotein + NAD+ <=> Lipoylprotein + NADH + H+ (R03815, EC 1.8.1.4). Catalysed by dihydrolipoyl dehydrogenase: dldh.
4) From the substrate of step 2: Glycine + Tetrahydrofolate => Ammonia + 5,10-Methylenetetrahydrofolate. Glycine + Tetrahydrofolate + NAD+ <=> 5,10-Methylenetetrahydrofolate + Ammonia + CO2 + NADH + H+ (R01221, EC 1.4.1.27). Catalysed by glycine cleavage system P protein (glycine dehydrogenase): gldc; dihydrolipoyl dehydrogenase: dldh; glycine cleavage system T protein (aminomethyltransferase): amt; glycine cleavage system H protein: 133981858, gcshb (133983652).

Serine biosynthesis, glycerate-3P => serine (module M00020, complete in this genome):
1) 3-Phospho-D-glycerate => 3-Phosphonooxypyruvate. 3-Phospho-D-glycerate + NAD+ <=> 3-Phosphonooxypyruvate + NADH + H+ (R01513, EC 1.1.1.95). Catalysed by D-3-phosphoglycerate dehydrogenase / 2-oxoglutarate reductase: phgdh (133992523).
2) 3-Phosphonooxypyruvate => O-Phospho-L-serine. O-Phospho-L-serine + 2-Oxoglutarate <=> 3-Phosphonooxypyruvate + L-Glutamate (R04173, EC 2.6.1.52). Catalysed by phosphoserine aminotransferase: psat1 (133979526).
3) O-Phospho-L-serine => L-Serine. O-Phospho-L-serine + H2O <=> L-Serine + Orthophosphate (R00582, EC 3.1.3.3). Catalysed by phosphoserine phosphatase: psph (133980178).

Propanoyl-CoA metabolism, propanoyl-CoA => succinyl-CoA (module M00741, complete in this genome):
1) Propanoyl-CoA => (S)-Methylmalonyl-CoA. ATP + Propanoyl-CoA + HCO3- <=> ADP + Orthophosphate + (S)-Methylmalonyl-CoA (R01859, EC 6.4.1.3). Catalysed by propionyl-CoA carboxylase alpha subunit: pcca (133992053); propionyl-CoA carboxylase beta subunit: pccb (134000372).
2) (S)-Methylmalonyl-CoA => (R)-Methylmalonyl-CoA. (R)-Methylmalonyl-CoA <=> (S)-Methylmalonyl-CoA (R02765, EC 5.1.99.1). Catalysed by methylmalonyl-CoA/ethylmalonyl-CoA epimerase: mcee (133977797).
3) (R)-Methylmalonyl-CoA <=> Succinyl-CoA (R00833, EC 5.4.99.2). Catalysed by methylmalonyl-CoA mutase: mmut (133997674).

Reductive pentose phosphate cycle (Calvin cycle) (module M00165, partly present):
1) CO2 + D-Ribulose 1,5-bisphosphate => 3-Phospho-D-glycerate. Reaction R00024. No gene is listed for this step.
2) 3-Phospho-D-glycerate <=> 3-Phospho-D-glyceroyl phosphate. Reaction R01512 (pgk1), as in step 7 of module M00001.
3) 3-Phospho-D-glyceroyl phosphate <=> D-Glyceraldehyde 3-phosphate. Reaction R01061 (gapdh, 133996027), as in step 6 of module M00001.
4) D-Glyceraldehyde 3-phosphate <=> Glycerone phosphate. Reaction R01015 (tpi1b, tpi1a), as in step 5 of module M00001.
5) D-Glyceraldehyde 3-phosphate + Glycerone phosphate <=> D-Fructose 1,6-bisphosphate. Reaction R01068 (aldoca, aldob, aldocb, 133998945, aldoab), as in step 4 of module M00001.
6) D-Fructose 1,6-bisphosphate => D-Fructose 6-phosphate. D-Fructose 1,6-bisphosphate + H2O <=> D-Fructose 6-phosphate + Orthophosphate (R00762, EC 3.1.3.11). Catalysed by fructose-1,6-bisphosphatase I: fbp1a (133978904), fbp2 (133978970), fbp1b (133995342).
7) D-Fructose 6-phosphate + D-Glyceraldehyde 3-phosphate <=> D-Erythrose 4-phosphate + D-Xylulose 5-phosphate. Reaction R01067 (133977453, tktb, 133987915), as in step 8 of module M00004.
8) D-Erythrose 4-phosphate + Glycerone phosphate => Sedoheptulose 1,7-bisphosphate. Sedoheptulose 1,7-bisphosphate <=> Glycerone phosphate + D-Erythrose 4-phosphate (R01829, EC 4.1.2.13). Catalysed by fructose-bisphosphate aldolase, class I: aldoca, aldob, aldocb, 133998945, aldoab.
9) From the product of step 7: D-Erythrose 4-phosphate + D-Fructose 6-phosphate <=> Sedoheptulose 7-phosphate + D-Glyceraldehyde 3-phosphate. Reaction R08575 (taldo1), as in step 7 of module M00004.
10) From the product of step 8: Sedoheptulose 1,7-bisphosphate => Sedoheptulose 7-phosphate. Reaction R01845. No gene is listed for this step.
11) Sedoheptulose 7-phosphate + D-Glyceraldehyde 3-phosphate <=> D-Ribose 5-phosphate + D-Xylulose 5-phosphate. Reaction R01641 (133977453, tktb, 133987915), as in step 6 of module M00004.
12) D-Ribose 5-phosphate <=> D-Ribulose 5-phosphate. Reaction R01056 (rpia), as in step 5 of module M00004.
13) From the product of step 11: D-Xylulose 5-phosphate <=> D-Ribulose 5-phosphate. Reaction R01529 (rpe), as in step 4 of module M00004.
14) D-Ribulose 5-phosphate => D-Ribulose 1,5-bisphosphate. Reaction R01523. No gene is listed for this step.

Photorespiration (module M00532, partly present):
1) D-Ribulose 1,5-bisphosphate => 2-Phosphoglycolate + 3-Phospho-D-glycerate. Reaction R03140. No gene is listed for this step.
2) 2-Phosphoglycolate => Glycolate. 2-Phosphoglycolate + H2O <=> Glycolate + Orthophosphate (R01334, EC 3.1.3.18). Catalysed by phosphoglycolate phosphatase: pgp (134003769).
3) Glycolate + Oxygen <=> Glyoxylate + Hydrogen peroxide (R00475, EC 1.1.3.15). Catalysed by (S)-2-hydroxy-acid oxidase: hao2 (133993475), hao1 (133999196).
4) Hydrogen peroxide => Oxygen. 2 Hydrogen peroxide <=> Oxygen + 2 H2O (R00009, EC 1.11.1.6). Catalysed by catalase: cat (133982572).
5) From the product of step 3: Glyoxylate + L-Glutamate => 2-Oxoglutarate + Glycine. Glycine + 2-Oxoglutarate <=> Glyoxylate + L-Glutamate (R00372, EC 2.6.1.44). Catalysed by alanine-glyoxylate transaminase / (R)-3-amino-2-methylpropionate-pyruvate transaminase: 133995395, 133995764; alanine-glyoxylate transaminase / serine-glyoxylate transaminase / serine-pyruvate transaminase: agxta (133984669), agxtb (133990341).
- Alternative to step 5: Glyoxylate => Glycine. L-Alanine + Glyoxylate <=> Pyruvate + Glycine (R00369, EC 2.6.1.44). Catalysed by alanine-glyoxylate transaminase / (R)-3-amino-2-methylpropionate-pyruvate transaminase: 133995395, 133995764; alanine-glyoxylate transaminase / serine-glyoxylate transaminase / serine-pyruvate transaminase: agxta, agxtb.
6) Glycine => L-Serine. 5,10-Methylenetetrahydrofolate + Glycine + H2O <=> Tetrahydrofolate + L-Serine (R00945, EC 2.1.2.1). Catalysed by glycine hydroxymethyltransferase: shmt2 (133977575), 133987315, shmt1 (133999131).
7) L-Serine + Glyoxylate <=> Hydroxypyruvate + Glycine (R00588, EC 2.6.1.45). Catalysed by alanine-glyoxylate transaminase / serine-glyoxylate transaminase / serine-pyruvate transaminase: agxta, agxtb.
8) Hydroxypyruvate => D-Glycerate. Reaction R01388 or R01392. No gene is listed for this step.
9) D-Glycerate => 3-Phospho-D-glycerate. Reaction R01514. No gene is listed for this step.
10) From the product of step 7: Glycine => Ammonia. Reaction R01221 (gldc, dldh, amt, 133981858, gcshb), as in step 4 of module M00621.

Malonate semialdehyde pathway, propanoyl-CoA => acetyl-CoA (module M00013, partly present):
1) Propanoyl-CoA => Propenoyl-CoA. Electron-transferring flavoprotein + Propanoyl-CoA <=> Reduced electron-transferring flavoprotein + Propenoyl-CoA (R04432, EC 1.3.8.1). Catalysed by butyryl-CoA dehydrogenase: acads (133995326). Alternatively: Propanoyl-CoA + Oxygen <=> Propenoyl-CoA + Hydrogen peroxide (R12356, EC 1.3.3.6). Catalysed by acyl-CoA oxidase: acox1 (133989033), acox3 (134005417).
2) Propenoyl-CoA => 3-Hydroxypropionyl-CoA. 3-Hydroxypropionyl-CoA <=> Propenoyl-CoA + H2O (R03045, EC 4.2.1.17). Catalysed by enoyl-CoA hydratase: echs1 (133991665).
3) 3-Hydroxypropionyl-CoA => 3-Hydroxypropanoate. 3-Hydroxypropanoate + CoA <=> 3-Hydroxypropionyl-CoA + H2O (R03158, EC 3.1.2.4). Catalysed by 3-hydroxyisobutyryl-CoA hydrolase: hibch (133992721).
4) 3-Hydroxypropanoate => 3-Oxopropanoate. Reaction R01608. No gene is listed for this step.
5) 3-Oxopropanoate => Acetyl-CoA. 3-Oxopropanoate + CoA + NAD+ <=> Acetyl-CoA + CO2 + NADH + H+ (R00705, EC 1.2.1.18, 1.2.1.27). Catalysed by malonate-semialdehyde dehydrogenase (acetylating) / methylmalonate-semialdehyde dehydrogenase: 133997293, aldh6a1 (134000365). Alternatively: 3-Oxopropanoate + CoA + NADP+ <=> Acetyl-CoA + CO2 + NADPH + H+ (R00706, EC 1.2.1.18). Catalysed by malonate-semialdehyde dehydrogenase (acetylating) / methylmalonate-semialdehyde dehydrogenase: 133997293, aldh6a1.

C4-dicarboxylic acid cycle, NAD - malic enzyme type (module M00171, partly present):
1) Phosphoenolpyruvate => Oxaloacetate. Reaction R00345. No gene is listed for this step.
2) Oxaloacetate <=> L-Aspartate. L-Aspartate + 2-Oxoglutarate <=> Oxaloacetate + L-Glutamate (R00355, EC 2.6.1.1). Catalysed by aspartate aminotransferase, cytoplasmic: 133976830, got1l1 (133978849), got1 (133991730); aspartate aminotransferase, mitochondrial: got2b (133983192).
3) L-Aspartate <=> Oxaloacetate. Reaction R00355 (133976830, got1l1, got1, got2b), as in step 2 of module M00171.
4) Oxaloacetate <=> (S)-Malate. Reaction R00342 (mdh1ab, 134000040, mdh2), as in step 10 of module M00009.
5) (S)-Malate <=> Pyruvate. (S)-Malate + NAD+ <=> Pyruvate + CO2 + NADH + H+ (R00214, EC 1.1.1.38). Catalysed by malate dehydrogenase (oxaloacetate-decarboxylating): me2 (133979553).
6) Pyruvate <=> L-Alanine. L-Alanine + 2-Oxoglutarate <=> Pyruvate + L-Glutamate (R00258, EC 2.6.1.2). Catalysed by alanine transaminase: gpt2 (133980424), 133985269, gpt (133990213), 133990522, si:ch211-217a12.1 (134002563).
7) L-Alanine <=> Pyruvate. Reaction R00258 (gpt2, 133985269, gpt, 133990522, si:ch211-217a12.1), as in step 6 of module M00171.
8) Pyruvate => Phosphoenolpyruvate. Reaction R00206. No gene is listed for this step.

Further reactions:
- Crotonoyl-CoA <=> (S)-3-Hydroxybutanoyl-CoA. (S)-3-Hydroxybutanoyl-CoA <=> Crotonoyl-CoA + H2O (R03026, EC 4.2.1.17). Catalysed by enoyl-CoA hydratase: echs1.
- Acetoacetyl-CoA <=> Acetyl-CoA. 2 Acetyl-CoA <=> CoA + Acetoacetyl-CoA (R00238, EC 2.3.1.9). Catalysed by acetyl-CoA C-acetyltransferase: acat1 (133994447), acat2 (133997513).
- (2S)-Ethylmalonyl-CoA <=> (2R)-Ethylmalonyl-CoA (R09979, EC 5.1.99.1). Catalysed by methylmalonyl-CoA/ethylmalonyl-CoA epimerase: mcee.
- Pyruvate => Oxaloacetate. ATP + Pyruvate + HCO3- <=> ADP + Orthophosphate + Oxaloacetate (R00344, EC 6.4.1.1). Catalysed by pyruvate carboxylase: 134005473.
- D-Glycerate => 2-Phospho-D-glycerate. D-Glycerate + ATP <=> 2-Phospho-D-glycerate + ADP (R08572, EC 2.7.1.165). Catalysed by glycerate 2-kinase: glyctk (133977320).
- Acetate => Acetyl-CoA. ATP + Acetate + CoA <=> AMP + Diphosphate + Acetyl-CoA (R00235, EC 6.2.1.1). Catalysed by acetyl-CoA synthetase: 133987980, acss2l (133991273), 133991579, 133997454.
- Glycerone => Glycerone phosphate. ATP + Glycerone <=> ADP + Glycerone phosphate (R01011, EC 2.7.1.29). Catalysed by triose/dihydroxyacetone kinase / FAD-AMP lyase (cyclizing): tkfc (134005922).
- (S)-Malate <=> Pyruvate + CO2. (S)-Malate + NADP+ <=> Pyruvate + CO2 + NADPH + H+ (R00216, EC 1.1.1.40). Catalysed by malate dehydrogenase (oxaloacetate-decarboxylating)(NADP+): me1 (133983190), me3 (133992755).
- D-Ribose 5-phosphate <=> 5-Phospho-alpha-D-ribose 1-diphosphate. ATP + D-Ribose 5-phosphate <=> AMP + 5-Phospho-alpha-D-ribose 1-diphosphate (R01049, EC 2.7.6.1). Catalysed by ribose-phosphate pyrophosphokinase: 133976566, prps1b (133985666).
- 2-Oxoglutarate <=> L-Glutamate. L-Glutamate + NADP+ + H2O <=> 2-Oxoglutarate + Ammonia + NADPH + H+ (R00248, EC 1.4.1.3). Catalysed by glutamate dehydrogenase (NAD(P)+): glud1a (133991527), glud1b (134003033).
- Pyruvate => Acetyl-CoA. Pyruvate + CoA + NAD+ <=> Acetyl-CoA + CO2 + NADH + H+ (R00209, EC 1.2.1.104). Catalysed by pyruvate dehydrogenase E1 component subunit alpha: pdha1a (133993501), pdha1b (134002474); pyruvate dehydrogenase E1 component subunit beta: pdhb (133977808); dihydrolipoyl dehydrogenase: dldh; pyruvate dehydrogenase E2 component (dihydrolipoyllysine-residue acetyltransferase): dlat (133994011).
- Butanoyl-CoA => Crotonoyl-CoA. Butanoyl-CoA + FAD <=> FADH2 + Crotonoyl-CoA (R01175, EC 1.3.3.6, 1.3.8.1). Catalysed by acyl-CoA oxidase: acox1, acox3; butyryl-CoA dehydrogenase: acads.
- 2-Oxoglutarate => Succinyl-CoA. 2-Oxoglutarate + CoA + NAD+ <=> Succinyl-CoA + CO2 + NADH + H+ (R08549, EC 1.2.1.105). Catalysed by 2-oxoglutarate dehydrogenase E1 component: ogdha, ogdhl, ogdhb; dihydrolipoyl dehydrogenase: dldh; 2-oxoglutarate dehydrogenase E2 component (dihydrolipoamide succinyltransferase): 133997832, dlst.
- alpha-D-Glucose 6-phosphate <=> beta-D-Fructose 6-phosphate (R02740, EC 5.3.1.9). Catalysed by glucose-6-phosphate isomerase: gpib, gpia.
- L-Serine => Ammonia + Pyruvate. L-Serine <=> Pyruvate + Ammonia (R00220, EC 4.3.1.17, 4.3.1.19). Catalysed by threonine dehydratase: 133992123; L-serine/L-threonine ammonia-lyase: 133979557, sdsl (134000567).
- Ammonia => Carbamoyl phosphate. 2 ATP + Ammonia + CO2 + H2O <=> 2 ADP + Orthophosphate + Carbamoyl phosphate (R00149, EC 6.3.4.16). Catalysed by carbamoyl-phosphate synthase (ammonia): cps1 (133992618).
- D-Gluconic acid => 6-Phospho-D-gluconate. ATP + D-Gluconic acid <=> ADP + 6-Phospho-D-gluconate (R01737, EC 2.7.1.12). Catalysed by gluconokinase: 133979065.
- Formaldehyde => Formate. S-Formylglutathione + H2O <=> Formate + Glutathione (R00527, EC 3.1.2.12). Catalysed by S-formylglutathione hydrolase: esd (133993441).
- Formaldehyde => Formate. S-(Hydroxymethyl)glutathione + NAD+ <=> S-Formylglutathione + NADH + H+ (R06983, EC 1.1.1.284). Catalysed by S-(hydroxymethyl)glutathione dehydrogenase / alcohol dehydrogenase: 133985513, 133985885, 134001335, 134001336, 134001337.
- D-Glucono-1,5-lactone => D-Gluconic acid. D-Glucono-1,5-lactone + H2O <=> D-Gluconic acid (R01519, EC 3.1.1.17). Catalysed by gluconolactonase: rgn (133977244).

Modules complete in this genome:
- Serine biosynthesis, glycerate-3P => serine (M00020)
- Citrate cycle, first carbon oxidation, oxaloacetate => 2-oxoglutarate (M00010)
- Citrate cycle, second carbon oxidation, 2-oxoglutarate => oxaloacetate (M00011)
- Glycolysis, core module involving three-carbon compounds (M00002)
- Pentose phosphate pathway (Pentose phosphate cycle) (M00004)
- PRPP biosynthesis, ribose-5P => PRPP (M00005)
- Pentose phosphate pathway, oxidative phase, glucose-6P => ribulose-5P (M00006)
- Glycolysis (Embden-Meyerhof pathway), glucose => pyruvate (M00001)
- Pentose phosphate pathway, non-oxidative phase, fructose-6P => ribose-5P (M00007)
- Citrate cycle (TCA cycle, Krebs cycle) (M00009)
- Propanoyl-CoA metabolism, propanoyl-CoA => succinyl-CoA (M00741)
- Glycine cleavage system (M00621)
- Pyruvate oxidation, pyruvate => acetyl-CoA (M00307)
